AGORA2 Staphylococcus aureus A9754: Unassigned
Organism: Staphylococcus aureus A9754
5 reactions and 4 genes.

reaction | equation | compartment | EC | gene rule | PMID
Propanoate:CoA ligase (AMP-forming) irreversible | ATP + H+ + Propionate => Propinol adenylate + Diphosphate | cytosol | - | SKAG_RS14295 | -
Propinol Adenylate:Coa Ligase (AMP-Forming) Ec:6.2.1.17 Ec:6.2.1.1 | Propinol adenylate + CoA <=> AMP + H+ + Propanoyl-CoA | cytosol | 6.2.1.17 | SKAG_RS14295 | -
ATP:(R)-Glycerate 3-Phosphotransferase Ec:2.7.1.31 | ATP + D-glycerate => 3-Phospho-D-glycerate + ADP + H+ | cytosol | 2.7.1.31 | SKAG_RS17360 or SKAG_RS09870 | -
Isocitrate:NADP+ Oxidoreductase (Decarboxylating) Ec:1.1.1.42 | Isocitrate + NADP+ <=> oxalatosuccinate(3-) + H+ + NADPH | cytosol | 1.1.1.42 | SKAG_RS08565 | -
Oxalosuccinate:NADP+ Oxidoreductase (Decarboxylating) Ec:1.1.1.42 | oxalatosuccinate(3-) + H+ => 2-Oxoglutarate + CO2 | cytosol | 1.1.1.42 | SKAG_RS08565 | -